Ascorbate and aldarate metabolism in an organism or community that the file does not name
Subsystem of S48_minglc_871_04-11-2021 (andreas-wagner-uzh/community-assembly-2022), a genome-scale metabolic model of an organism or community that the file does not name. It holds 4 reactions.
The model file names no subsystems; reactions are grouped by the subsystem or pathway that their identifiers have in BiGG, VMH, KEGG or MetaCyc, so a group may be only a fragment of its pathway.

1. rxn00449 (R00647)
   L-xylo-Hexulonolactone => L-Ascorbate  (cytosol)

2. L-Ascorbate:oxygen oxidoreductase (R00068)
   O2 + 2 L-Ascorbate => 2 H2O + 2 Dehydroascorbate  (cytosol)

3. rxn02346 (R03277)
   Pyruvate + 2h3oppan <=> 2-Dehydro-3-deoxy-D-glucarate  (cytosol)

4. L-Galactono-1,4-lactone:oxygen 3-oxidoreductase (R00643)
   O2 + L-Galactono-1,4-lactone => H2O2 + L-Ascorbate  (cytosol)